One subsystem of Lactobacillus rhamnosus strain Lr071 (Tjmoutinho/Lactobacillus), a genome-scale metabolic model of Lacticaseibacillus rhamnosus: 7 reactions and 10 genes.
The model file names no subsystems; reactions are grouped by the subsystem or pathway that their identifiers have in BiGG, VMH, KEGG or MetaCyc, so a group may be only a fragment of its pathway.

- NADP + Shikimate ⇌ NADPH + H+ + 3-Dehydroshikimate in the cytosol. Shikimate:NADP+ 3-oxidoreductase (EC 1.1.1.25, 1.1.1.282), encoded by 47715__SBML_DOT]SBML_DOT__peg_._3356 or 47715__SBML_DOT]SBML_DOT__peg_._3359.
- Oxaloacetate + Pretyrosine ⇌ L-Aspartate + Prephenate in the cytosol. L-arogenate:2-oxoglutarate aminotransferase (EC 2.6.1.57, 2.6.1.78), encoded by 47715__SBML_DOT]SBML_DOT__peg_._2483 or 47715__SBML_DOT]SBML_DOT__peg_._808.
- Anthranilate + PRPP → PPi + H+ + N-5-phosphoribosyl-anthranilate in the cytosol. N-(5-Phospho-D-ribosyl)anthranilate:pyrophosphate phosphoribosyl-transferase (EC 2.4.2.18), encoded by 47715__SBML_DOT]SBML_DOT__peg_._1428.
- N-5-phosphoribosyl-anthranilate ⇌ 1-(2-carboxyphenylamino)-1-deoxyribulose 5-phosphate in the cytosol. N-(5-Phospho-beta-D-ribosyl)anthranilate ketol-isomerase (EC 5.3.1.24), encoded by 47715__SBML_DOT]SBML_DOT__peg_._1431.
- H+ + 1-(2-carboxyphenylamino)-1-deoxyribulose 5-phosphate → H2O + CO2 + Indoleglycerol phosphate in the cytosol. 1-(2-Carboxyphenylamino)-1-deoxy-D-ribulose-5-phosphate carboxy-lyase(cyclizing) (EC 4.1.1.48), encoded by 47715__SBML_DOT]SBML_DOT__peg_._1429 or 47715__SBML_DOT]SBML_DOT__peg_._1430.
- Indoleglycerol phosphate ⇌ Glyceraldehyde3-phosphate + indol in the cytosol. (1S,2R)-1-C-(indol-3-yl)glycerol 3-phosphate D-glyceraldehyde-3-phosphate-lyase (EC 4.1.2.8, 4.2.1.20), encoded by 47715__SBML_DOT]SBML_DOT__peg_._1432 and 47715__SBML_DOT]SBML_DOT__peg_._1433.
- L-Serine + indol → H2O + L-Tryptophan in the cytosol. L-serine hydro-lyase (adding indole; L-tryptophan-forming) (EC 4.2.1.122, 4.2.1.20), encoded by 47715__SBML_DOT]SBML_DOT__peg_._1432 and 47715__SBML_DOT]SBML_DOT__peg_._1433.

Genes: 47715__SBML_DOT]SBML_DOT__peg_._1432, 47715__SBML_DOT]SBML_DOT__peg_._1433, 47715__SBML_DOT]SBML_DOT__peg_._3356, 47715__SBML_DOT]SBML_DOT__peg_._3359, 47715__SBML_DOT]SBML_DOT__peg_._2483, 47715__SBML_DOT]SBML_DOT__peg_._808, 47715__SBML_DOT]SBML_DOT__peg_._1431, 47715__SBML_DOT]SBML_DOT__peg_._1428, 47715__SBML_DOT]SBML_DOT__peg_._1429, 47715__SBML_DOT]SBML_DOT__peg_._1430

Subsystem: Phenylalanine, tyrosine and tryptophan biosynthesis